A KEGG organism pathway
Organism: Pantoea sp. SOD02 (Prokaryotes > Bacteria > Enterobacteria > Pantoea)
The steps and any description are KEGG's general ones. This genome's genes are matched to them by orthology.
Only part of this genome's gene assignments is listed here.

Reactions:
- O-1-Alk-1-enyl-2-acyl-sn-glycero-3-phosphoethanolamine => 1-(1-Alkenyl)-sn-glycero-3-phosphoethanolamine. O-1-Alk-1-enyl-2-acyl-sn-glycero-3-phosphoethanolamine + H2O <=> 1-(1-Alkenyl)-sn-glycero-3-phosphoethanolamine + Carboxylate (R07379, EC 3.1.1.4). Catalysed by phospholipase A1/A2: pldA (NR302_00890).
- 1-Radyl-2-acyl-sn-glycero-3-phosphocholine => 1-Organyl-2-lyso-sn-glycero-3-phosphocholine. 1-Radyl-2-acyl-sn-glycero-3-phosphocholine + H2O <=> 1-Organyl-2-lyso-sn-glycero-3-phosphocholine + Carboxylate (R07387, EC 3.1.1.4). Catalysed by phospholipase A1/A2: pldA.

Name of this pathway: Ether lipid metabolism - Pantoea sp. SOD02
KEGG pathway panz00565
Class: Metabolism > Lipid metabolism
